KBase model GCF_000012725.1: Fatty acid elongation
Organism: Nitrobacter winogradskyi Nb-255
17 reactions and 6 genes.
The model file names no subsystems; reactions are grouped by the subsystem or pathway that their identifiers have in BiGG, VMH, KEGG or MetaCyc, so a group may be only a fragment of its pathway.

- NAD + (S)-3-Hydroxyhexadecanoyl-CoA <=> NADH + H+ + 3-Oxopalmitoyl-CoA in the cytosol. (S)-3-Hydroxyhexadecanoyl-CoA:NAD+ oxidoreductase (EC 1.1.1.211, 1.1.1.35), encoded by NWI_RS15575.
- Acetyl-CoA + Myristoyl-CoA <=> CoA + 3-Oxopalmitoyl-CoA in the cytosol. myristoyl-CoA:acetylCoA C-myristoyltransferase (EC 2.3.1.155, 2.3.1.16), encoded by NWI_RS01470 and NWI_RS15580 and NWI_RS11265.
- Acetyl-CoA + Hexanoyl-CoA <=> CoA + 3-Oxooctanoyl-CoA in the cytosol. Hexanoyl-CoA:acetyl-CoA C-acyltransferase (EC 2.3.1.16), encoded by NWI_RS01470 and NWI_RS15580 and NWI_RS11265.
- NAD + (S)-Hydroxyoctanoyl-CoA <=> NADH + H+ + 3-Oxooctanoyl-CoA in the cytosol. (S)-Hydroxyoctanoyl-CoA:NAD+ oxidoreductase (EC 1.1.1.211, 1.1.1.35), encoded by NWI_RS15575.
- (S)-Hydroxydecanoyl-CoA <=> H2O + (2E)-Decenoyl-CoA in the cytosol. (S)-Hydroxydecanoyl-CoA hydro-lyase (EC 4.2.1.17, 4.2.1.74), encoded by NWI_RS15575 and NWI_RS03300.
- (S)-3-Hydroxydodecanoyl-CoA <=> H2O + (2E)-Dodecenoyl-CoA in the cytosol. (S)-3-Hydroxydodecanoyl-CoA hydro-lyase (EC 4.2.1.17, 4.2.1.74), encoded by NWI_RS15575 and NWI_RS03300.
- NAD + (S)-3-Hydroxytetradecanoyl-CoA <=> NADH + H+ + 3-Oxotetradecanoyl-CoA in the cytosol. (S)-3-Hydroxytetradecanoyl-CoA:NAD+ oxidoreductase (EC 1.1.1.211, 1.1.1.35), encoded by NWI_RS15575.
- Acetyl-CoA + Lauroyl-CoA <=> CoA + 3-Oxotetradecanoyl-CoA in the cytosol. Lauroyl-CoA:acetyl-CoA C-acyltransferase (EC 2.3.1.16), encoded by NWI_RS01470 and NWI_RS15580 and NWI_RS11265.
- (S)-3-Hydroxyhexadecanoyl-CoA <=> H2O + (2E)-Hexadecenoyl-CoA in the cytosol. (S)-3-Hydroxyhexadecanoyl-CoA hydro-lyase (EC 4.2.1.17, 4.2.1.74), encoded by NWI_RS15575 and NWI_RS03300.
- NAD + (S)-Hydroxydecanoyl-CoA <=> NADH + H+ + 3-Oxodecanoyl-CoA in the cytosol. (S)-Hydroxydecanoyl-CoA:NAD+ oxidoreductase (EC 1.1.1.211, 1.1.1.35), encoded by NWI_RS15575.
- Acetyl-CoA + Octanoyl-CoA <=> CoA + 3-Oxodecanoyl-CoA in the cytosol. Octanoyl-CoA:acetyl-CoA C-acyltransferase (EC 2.3.1.16), encoded by NWI_RS01470 and NWI_RS15580 and NWI_RS11265.
- (S)-Hydroxyoctanoyl-CoA <=> H2O + (2E)-Octenoyl-CoA in the cytosol. (S)-Hydroxyoctanoyl-CoA hydro-lyase (EC 4.2.1.17, 4.2.1.74), encoded by NWI_RS15575 and NWI_RS03300.
- Acetyl-CoA + Decanoyl-CoA <=> CoA + 3-Oxododecanoyl-CoA in the cytosol. Decanoyl-CoA:acetyl-CoA C-acyltransferase (EC 2.3.1.16), encoded by NWI_RS01470 and NWI_RS15580 and NWI_RS11265.
- NAD + (S)-3-Hydroxydodecanoyl-CoA <=> NADH + H+ + 3-Oxododecanoyl-CoA in the cytosol. (S)-3-Hydroxydodecanoyl-CoA:NAD+ oxidoreductase (EC 1.1.1.211, 1.1.1.35), encoded by NWI_RS15575.
- NAD + (S)-Hydroxyhexanoyl-CoA <=> NADH + H+ + 3-Oxohexanoyl-CoA in the cytosol. (S)-Hydroxyhexanoyl-CoA:NAD+ oxidoreductase (EC 1.1.1.211, 1.1.1.35), encoded by NWI_RS15575.
- Acetyl-CoA + Butyryl-CoA <=> CoA + 3-Oxohexanoyl-CoA in the cytosol. butanoyl-CoA:acetyl-CoA C-butanoyltransferase (EC 2.3.1.16, 2.3.1.9), encoded by (NWI_RS01470 and NWI_RS15580 and NWI_RS11265) or (NWI_RS01470 and NWI_RS15580 and NWI_RS15930).
- (S)-3-Hydroxytetradecanoyl-CoA <=> H2O + (2E)-Tetradecenoyl-CoA in the cytosol. (S)-3-Hydroxytetradecanoyl-CoA hydro-lyase (EC 4.2.1.17, 4.2.1.74), encoded by NWI_RS15575 and NWI_RS03300.

Genes: NWI_RS15575, NWI_RS01470, NWI_RS15580, NWI_RS11265, NWI_RS03300, NWI_RS15930